Lactobacillus paracasei strain LC-Ikematsu (Tjmoutinho/Lactobacillus): Atrazine degradation
Organism: Lacticaseibacillus paracasei
4 reactions and 2 genes.
The model file names no subsystems; reactions are grouped by the subsystem or pathway that their identifiers have in BiGG, VMH, KEGG or MetaCyc, so a group may be only a fragment of its pathway.

1. rxn04779, EC 3.5.4.-
   H2O + H+ + Cyromazine <=> NH3 + N-Cyclopropylammeline  (cytosol)
   Genes: 1597__SBML_DOT5SBML_DOT__peg_._95

2. rxn04780, EC 3.5.4.-
   H2O + H+ + N-Cyclopropylammeline <=> NH3 + N-Cyclopropylammelide  (cytosol)
   Genes: 1597__SBML_DOT5SBML_DOT__peg_._95

3. rxn04781, EC 3.5.4.-
   H2O + H+ + N-Cyclopropylammelide <=> Cyanuric acid + Cyclopropylamine  (cytosol)
   Genes: 1597__SBML_DOT5SBML_DOT__peg_._95

4. biuret amidohydrolase, EC 3.5.1.84
   H2O + Biuret <=> NH3 + Allophanate  (cytosol)
   Genes: 1597__SBML_DOT5SBML_DOT__peg_._1289